One subsystem of Path2Models BMID000000141578, a genome-scale metabolic model of Anaeromyxobacter dehalogenans (strain 2CP-C): 7 reactions and 8 genes.
The model assigns no subsystems; reactions are grouped by the KEGG pathway of their KEGG reaction, so a group may be only a fragment of its pathway. Arrows are two-way because the pipeline did not curate directions.

1. S-adenosylmethioninamine:spermidine 3-aminopropyltransferase, EC 2.5.1.16, 2.5.1.22
   H(+) + 5'-S-methyl-5'-thioadenosine + spermine(4+) ⇌ spermidine(3+) + S-adenosylmethioninaminium  (intracellular)
   Genes: Adeh_3062
   KEGG R02869

2. 3-Hydroxypropionyl-CoA hydro-lyase, EC 4.2.1.116, 4.2.1.17
   H2O + acryloyl-CoA(4-) ⇌ 3-hydroxypropanoyl-CoA(4-)  (intracellular)
   Genes: Adeh_0408
   KEGG R03045

3. (R)-Pantoate:beta-alanine ligase (AMP-forming), EC 6.3.2.1
   H(+) + diphosphate(3-) + AMP + (R)-pantothenate ⇌ beta-alanine zwitterion + ATP + (R)-pantoate  (intracellular)
   Genes: Adeh_3681 or MetaCyc_GI2Z_3736_MONOMER
   KEGG R02473

4. L-aspartate 1-carboxy-lyase (beta-alanine-forming), EC 4.1.1.11, 4.1.1.15
   H(+) + L-aspartate(1-) ⇌ CO(2) + beta-alanine zwitterion  (intracellular)
   Genes: Adeh_4051 or MetaCyc_GI2Z_4109_MONOMER
   KEGG R00489

5. 3-aminopropanal:NAD+ oxidoreductase, EC 1.2.1.-, 1.2.1.19, 1.2.1.3, 1.2.1.5, 1.2.1.8
   H2O + 3-ammoniopropanal + NAD(+) ⇌ 2 H(+) + NADH(2-) + beta-alanine zwitterion  (intracellular)
   Genes: Adeh_1143
   KEGG R00904

6. 3-Oxopropanoate:NAD+ oxidoreductase (decarboxylating, CoA-acetylating), EC 1.2.1.-, 1.2.1.18, 1.2.1.27
   CoA + 3-oxopropanoate + NAD(+) ⇌ NADH(2-) + CO(2) + acetyl-CoA(4-)  (intracellular)
   Genes: Adeh_2245
   KEGG R00705

7. 3-Oxopropanoate:NADP+ oxidoreductase (decarboxylating, CoA-acetylating), EC 1.2.1.-, 1.2.1.18
   CO(2) + acetyl-CoA(4-) + NADPH ⇌ CoA + 3-oxopropanoate + NADP(+)  (intracellular)
   Genes: Adeh_2245
   KEGG R00706

Subsystem: beta-Alanine metabolism